Peptidoglycan biosynthesis in Treponema pallidum subsp. pallidum
Subsystem of 161.90 (emmamglass/PATHGENN), a genome-scale metabolic model of Treponema pallidum subsp. pallidum. It holds 6 reactions and 7 genes.
The model file names no subsystems; reactions are grouped by the subsystem or pathway that their identifiers have in BiGG, VMH, KEGG or MetaCyc, so a group may be only a fragment of its pathway.
Identifiers like slac:SKTS_14590 are KEGG genes, often of other species, which seem to stand in for this genome's matching genes.

1. Udp-N-Acetylmuramoyl-L-Alanyl-D-Glutamyl-L-Lysine:Alanyl-D-Alanine Ligase (Adp-Forming), EC 6.3.2.10
   UDP-N-acetylmuramoyl-L-alanyl-D-glutamyl-L-lysine + ATP + Ala-Ala <-> UDP-N-acetylmuramoyl-L-alanyl-D-glutamyl-L-lysyl-D-alanyl-D-alanine + ADP + Phosphate + H+  (cytosol)
   Genes: slac:SKTS_14590 or halk:CUU95_12670 or hmo:HM1_1592 or tpa:TP_0386

2. Undecaprenyl-diphosphate phosphohydrolase, EC 3.6.1.27
   Bactoprenyl diphosphate + H2O -> Phosphate + 2 H+ + Undecaprenylphosphate  (cytosol)
   Genes: tmai:FVE67_06405

3. Udpmurac(Oyl-L-Ala-D-Gamma-Glu-L-Lys-D-Ala-D-Ala):Undecaprenyl-Phosphate Phospho-N-Acetylmuramoyl-Pentapeptide-Transferase, EC 2.7.8.13
   UDPMurAc(oyl-L-Ala-D-gamma-Glu-L-Lys-D-Ala-D-Ala) + Undecaprenylphosphate <-> MurAc(oyl-L-Ala-D-gamma-Glu-L-Lys-D-Ala-D-Ala)-diphospho- undecaprenol + UMP  (cytosol)
   Genes: tpa:TP_0345

4. Udp-N-Acetylmuramoyl-L-Alanyl-Gamma-D-Glutamyl-Meso-2,6-Diaminopimeloyl-D-Alanyl-D-Alanine:Undecaprenyl-Phosphate Phospho-N-Acetylmuramoyl-Pentapeptide-Transferase, EC 2.7.8.13
   Undecaprenylphosphate + UDP-N-acetylmuramoyl-L-alanyl-D-glutamyl-6-carboxy-L-lysyl-D-alanyl- D-alanine <-> UMP + Undecaprenyl-diphospho-N-acetylmuramoyl-L-alanyl-D-glutamyl-meso-2-6-diaminopimeloyl-D-alanyl-D-alanine  (cytosol)
   Genes: tpa:TP_0345

5. Udp-N-Acetyl-D-Glucosamine:Undecaprenyl-Diphospho-N-Acetylmuramoyl-L-Alanyl-Gamma-D-Glutamyl-Meso-2,6-Diaminopimeloyl-D-Alanyl-D-Alanine 4-Beta-N-Acetylglucosaminlytransferase, EC 2.4.1.227
   Undecaprenyl-diphospho-N-acetylmuramoyl-L-alanyl-D-glutamyl-meso-2-6-diaminopimeloyl-D-alanyl-D-alanine + UDP-N-acetylglucosamine <-> Undecaprenyl-diphospho-N-acetylmuramoyl--N-acetylglucosamine-L-ala-D-glu-meso-2-6-diaminopimeloyl-D-ala-D-ala + UDP  (cytosol)
   Genes: tpa:TP_0523

6. Udp-N-Acetyl-D-Glucosamine:N-Acetyl-Alpha-D-Muramyl(Oyl-L-Ala-Gamma-D-Glu-L-Lys-D-Ala-D-Ala)-Diphosphoundecaprenol 4-Beta-N-Acetylglucosaminlytransferase, EC 2.4.1.227
   MurAc(oyl-L-Ala-D-gamma-Glu-L-Lys-D-Ala-D-Ala)-diphospho- undecaprenol + UDP-N-acetylglucosamine <-> Undecaprenyl-diphospho-N-acetylmuramoyl-(N-acetylglucosamine)-L-alanyl-gamma-D-glutamyl-L-lysyl-D-alanyl-D-alanine + UDP  (cytosol)
   Genes: tpa:TP_0523